One subsystem of SRR9219960.asm1 (Gibbons-Lab/2021_microbiome_course_data), a genome-scale metabolic model of an organism or community that the file does not name: 5 reactions and 2 genes.
The model file names no subsystems; reactions are grouped by the subsystem or pathway that their identifiers have in BiGG, VMH, KEGG or MetaCyc, so a group may be only a fragment of its pathway.

- ATP + CoA + Hexadecanoate (n-C16:0) → AMP + Palmitoyl-CoA (n-C16:0CoA) + Diphosphate in the cytosol. Fatty acid  CoA ligase  hexadecanoate (EC 6.2.1.3), encoded by k141_123_5 or k141_87_5.
- ATP + CoA + Hexadecenoate (n-C16:1) → AMP + Hexadecenoyl-CoA (n-C16:1CoA) + Diphosphate in the cytosol. Fatty acid  CoA ligase  hexadecenoate, encoded by k141_123_5 or k141_87_5.
- ATP + CoA + Octadecanoate (n-C18:0) → AMP + Diphosphate + Stearoyl-CoA (n-C18:0CoA) in the cytosol. Fatty acid  CoA ligase  octadecanoate (EC 6.2.1.3), encoded by k141_87_5.
- ATP + CoA + Octadecenoate (n-C18:1) → AMP + Octadecenoyl-CoA (n-C18:1CoA) + Diphosphate in the cytosol. Fatty acid  CoA ligase  octadecenoate, encoded by k141_123_5 or k141_87_5.
- ATP + CoA + Octanoate (n-C8:0) → AMP + Octanoyl-CoA (n-C8:0CoA) + Diphosphate in the cytosol. Fatty-acid--CoA ligase (octanoate) (EC 6.2.1.3), encoded by k141_87_5.

Genes: k141_123_5, k141_87_5

Subsystem: Fatty acid activation